One subsystem of AGORA2 Cutibacterium acnes HL097PA1, a genome-scale metabolic model of Cutibacterium acnes HL097PA1, version 2.01: 171 reactions and 2 genes.

1. 1-hydroxy S-ibuprofen beta-glucuronidase
   1-hydroxy S-ibuprofen-glucuronide + H2O → 1-hydroxy S-ibuprofen + D-glucuronate + H+  (cytosol)
   Genes: 765064.3.368_56.peg

2. 1-OH-midazolam-glucuronide beta-glucuronidase
   1-OH-midazolam-glucuronide + H2O → 1-OH-midazolam + D-glucuronate  (cytosol)
   Genes: 765064.3.368_56.peg

3. 2-hydroxy-atorvastatin-acyl-glucuronide beta-glucuronidase
   2-hydroxy-atorvastatin-acyl-glucuronide + H2O → 2-hydroxy-atorvastatin-acid / ortho-hydroxy-atorvastatin acid + D-glucuronate + H+  (cytosol)
   Genes: 765064.3.368_56.peg

4. 2-hydroxy-atorvastatin-lactone-glucuronide beta-glucuronidase
   2-hydroxy-atorvastatin-lactone-glucuronide + H2O → 2-hydroxy-atorvastatin-lactone / ortho-hydroxy-atorvastatin lactone + D-glucuronate  (cytosol)
   Genes: 765064.3.368_56.peg

5. 2-hydroxy-S-ibuprofen beta-glucuronidase
   2-hydroxy S-ibuprofen-glucuronide + H2O → 2-hydroxy-S-ibuprofen + D-glucuronate + H+  (cytosol)
   Genes: 765064.3.368_56.peg

6. 2-Hydroxy Carbamazepine Glucuronide beta-glucuronidase
   2-Hydroxy Carbamazepine Glucuronide + H2O → 2-Hydroxycarbamazepine + D-glucuronate  (cytosol)
   Genes: 765064.3.368_56.peg

7. 2-Hydroxymetronidazole Glucuronide beta-glucuronidase
   2-Hydroxymetronidazole Glucuronide + H2O → 2-Hydroxymetronidazole + D-glucuronate  (cytosol)
   Genes: 765064.3.368_56.peg

8. 3-hydroxy S-ibuprofen beta-glucuronidase
   3-hydroxy S-ibuprofen-glucuronide + H2O → 3-hydroxy S-ibuprofen + D-glucuronate + H+  (cytosol)
   Genes: 765064.3.368_56.peg

9. 3-Hydroxy Carbamazepine Glucuronide beta-glucuronidase
   3-Hydroxy Carbamazepine Glucuronide + H2O → 3-Hydroxycarbamazepine + D-glucuronate  (cytosol)
   Genes: 765064.3.368_56.peg

10. 3-Hydroxydesloratadine Glucuronide beta-glucuronidase
   3-Hydroxydesloratadine Glucuronide + H2O → 3-Hydroxydesloratadine + D-glucuronate  (cytosol)
   Genes: 765064.3.368_56.peg

11. 3-Hydroxy N-Desethylamiodarone Glucuronide (3-Hydroxy_MDEA_Glc) (M15) beta-glucuronidase
   3-Hydroxy N-Desethylamiodarone Glucuronide (3-Hydroxy_MDEA_Glc) (M15) + H2O → 3-Hydroxy N-Desethylamiodarone (3-Hydroxy_MDEA) (M8) + D-glucuronate  (cytosol)
   Genes: 765064.3.368_56.peg

12. 3-Hydroxymorphinan O-Glucuronide beta-glucuronidase
   3-Hydroxymorphinan O-Glucuronide + H2O → 3-Hydroxymorphinan + D-glucuronate  (cytosol)
   Genes: 765064.3.368_56.peg

13. 4-Dehydroxytempol 1-O-Glucuronide beta-glucuronidase
   4-Dehydroxytempol 1-O-Glucuronide + H2O → 4-Dehydroxytempol + D-glucuronate + H+  (cytosol)
   Genes: 765064.3.368_56.peg

14. 4-OH-midazolam-glucuronide beta-glucuronidase
   4-OH-midazolam-glucuronide + H2O → 4-OH-midazolam + D-glucuronate  (cytosol)
   Genes: 765064.3.368_56.peg

15. 4-Hydroxydiclofenac Glucuronide beta-glucuronidase
   4-Hydroxydiclofenac Glucuronide + H2O → 4-Hydroxydiclofenac + D-glucuronate + H+  (cytosol)
   Genes: 765064.3.368_56.peg

16. 4-Hydroxybenzyl Ketoprofen Glucuronide beta-glucuronidase
   4-Hydroxybenzyl Ketoprofen Glucuronide + H2O → 4-Hydroxybenzyl Ketoprofen + D-glucuronate + H+  (cytosol)
   Genes: 765064.3.368_56.peg

17. 4-Hydroxy Levamisole Glucuronide beta-glucuronidase
   4-Hydroxy Levamisole Glucuronide + H2O → 4-Hydroxy Levamisole (M1) + D-glucuronate  (cytosol)
   Genes: 765064.3.368_56.peg

18. 4-Hydroxymethamphetamine Glucuronide beta-glucuronidase
   4-Hydroxymethamphetamine Glucuronide + H2O → 4-Hydroxymethamphetamine + D-glucuronate + H+  (cytosol)
   Genes: 765064.3.368_56.peg

19. 4-Hydroxypropranolol Glucuronide beta-glucuronidase
   4-Hydroxypropranolol Glucuronide + H2O → 4-Hydroxypropanolol + D-glucuronate  (cytosol)
   Genes: 765064.3.368_56.peg

20. 4-Hydroxy Triazolam Glucuronide beta-glucuronidase
   4-Hydroxy Triazolam Glucuronide + H2O → 4-Hydroxytriazolam + D-glucuronate  (cytosol)
   Genes: 765064.3.368_56.peg

21. 4-Hydroxyvoriconazole Glucuronide beta-glucuronidase
   4-Hydroxyvoriconazole Glucuronide + H2O → 4-Hydroxyvoriconazole + D-glucuronate + H+  (cytosol)
   Genes: 765064.3.368_56.peg

22. 5-hydroxy-fluvastatin-glucuronide beta-glucuronidase
   5-hydroxy-fluvastatin-glucuronide + H2O → 5-hydroxy-fluvastatin + D-glucuronate  (cytosol)
   Genes: 765064.3.368_56.peg

23. 5-Hydroxy-Sulfapyridine-O-Glucuronide beta-glucuronidase
   5-Hydroxy-Sulfapyridine-O-Glucuronide + H2O → 5-Hydroxy-Sulfapyridine + D-glucuronate + H+  (cytosol)
   Genes: 765064.3.368_56.peg

24. 6-beta-OH-gliclazide-glucuronide beta-glucuronidase
   6-beta-OH-gliclazide-glucuronide + H2O → 6-beta-OH-gliclazide + D-glucuronate  (cytosol)
   Genes: 765064.3.368_56.peg

25. 6-hydroxy-fluvastatin-glucuronide beta-glucuronidase
   6-hydroxy-fluvastatin-glucuronide + H2O → 6-hydroxy-fluvastatin + D-glucuronate  (cytosol)
   Genes: 765064.3.368_56.peg

26. 7-beta-OH-gliclazide beta-glucuronidase
   7-beta-OH-gliclazide-glucuronide + H2O → 7-beta-OH-gliclazide + D-glucuronate  (cytosol)
   Genes: 765064.3.368_56.peg

27. 7-hydroxy-Efavirenz Glucuronide beta-glucuronidase
   7-hydroxy-Efavirenz Glucuronide + H2O → 7-hydroxy-Efavirenz + D-glucuronate + H+  (cytosol)
   Genes: 765064.3.368_56.peg

28. 8 14-Dihydroxyefavirenz Glucuronide beta-glucuronidase
   8,14-Dihydroxyefavirenz Glucuronide + H2O → 8,14-Dihydroxyefavirenz + D-glucuronate + H+  (cytosol)
   Genes: 765064.3.368_56.peg

29. 8-hydroxy-Efavirenz Glucuronide beta-glucuronidase
   8-hydroxy-Efavirenz Glucuronide + H2O → 8-hydroxy-Efavirenz + D-glucuronate + H+  (cytosol)
   Genes: 765064.3.368_56.peg

30. Acetaminophen glucuronide beta-glucuronidase
   Acetaminophen glucuronide + H2O → acetaminophen/ paracetamol + D-glucuronate  (cytosol)
   Genes: 765064.3.368_56.peg

31. Acetaminophen Glucuronide beta-glucuronidase
   Acetaminophen Glucuronide + H2O → acetaminophen/ paracetamol + D-glucuronate  (cytosol)
   Genes: 765064.3.368_56.peg

32. Acetyl 4-Aminobenzoylglycine Glucuronide beta-glucuronidase
   Acetyl 4-Aminobenzoylglycine Glucuronide + H2O → Acetyl 4-Aminobenzoylglycine + D-glucuronate  (cytosol)
   Genes: 765064.3.368_56.peg

33. 4-Hydroxyalprazolam Glucuronide beta-glucuronidase
   4-Hydroxyalprazolam Glucuronide + H2O → 4-Hydroxyalprazolam + D-glucuronate  (cytosol)
   Genes: 765064.3.368_56.peg

34. Alpha-Hydroxyalprazolam Glucuronide beta-glucuronidase
   Alpha-Hydroxyalprazolam Glucuronide + H2O → Alpha-Hydroxyalprazolam + D-glucuronate  (cytosol)
   Genes: 765064.3.368_56.peg

35. Desmethylalfentanil Glucuronide (AM14 Glucuronide) beta-glucuronidase
   Desmethylalfentanil Glucuronide (AM14 Glucuronide) + H2O → Desmethylalfentanil (AM14) + D-glucuronate + H+  (cytosol)
   Genes: 765064.3.368_56.peg

36. AM1c-glucuronide (cyclosporine) beta-glucuronidase
   AM1c-glucuronide (cyclosporine) + H2O → AM1c (cyclosporine) + D-glucuronate  (cytosol)
   Genes: 765064.3.368_56.peg

37. N-(4-Hydroxyphenyl)Propanamide Glucuronide (AM5 Glucuronide) beta-glucuronidase
   N-(4-Hydroxyphenyl)Propanamide Glucuronide (AM5 Glucuronide) + H2O → N-(4-Hydroxyphenyl)Propanamide (AM5) + D-glucuronate + H+  (cytosol)
   Genes: 765064.3.368_56.peg

38. Desmethylnoralfentanil Glucuronide (AM6 Glucuronide) beta-glucuronidase
   Desmethylnoralfentanil Glucuronide (AM6 Glucuronide) + H2O → Desmethylnoralfentanil (AM6) + D-glucuronate + H+  (cytosol)
   Genes: 765064.3.368_56.peg

39. Carboxylamiodarone Glucuronide (M19) beta-glucuronidase
   Carboxylamiodarone Glucuronide (M19) + H2O → Carboxylamiodarone (M12) + D-glucuronate + H+  (cytosol)
   Genes: 765064.3.368_56.peg

40. Amiodarone Glucuronide (M16) beta-glucuronidase
   Amiodarone Glucuronide (M16) + H2O → Amiodarone + D-glucuronate + H+  (cytosol)
   Genes: 765064.3.368_56.peg

41. Amantadine M6 Glucuronide beta-glucuronidase
   Amantadine M6 Glucuronide + H2O → Oxidation Product Of M3 M6 + D-glucuronate  (cytosol)
   Genes: 765064.3.368_56.peg

42. 4-Aminobenzoylglycine Glucuronide beta-glucuronidase
   4-Aminobenzoylglycine Glucuronide + H2O → 4-Aminobenzoylglycine + D-glucuronate  (cytosol)
   Genes: 765064.3.368_56.peg

43. atorvastatin-acyl-glucuronide / G2 beta-glucuronidase
   atorvastatin-acyl-glucuronide / G2 → atorvastatin-lactone + D-glucuronate  (cytosol)
   Genes: 765064.3.368_56.peg

44. atorvastatin-ether-glucuronide -G1 beta-glucuronidase
   atorvastatin-ether-glucuronide -G1 + 2 H2O → atorvastatin-acid + 2 D-glucuronate  (cytosol)
   Genes: 765064.3.368_56.peg

45. atorvastatin-lactone-ether-glucuronide / G3 beta-glucuronidase
   atorvastatin-lactone-ether-glucuronide / G3 + H2O → atorvastatin-lactone + D-glucuronate  (cytosol)
   Genes: 765064.3.368_56.peg

46. Bis-(P-Hydroxy-Phenyl)-Pyridyl-2-Methane Glucuronide beta-glucuronidase
   Bis-(P-Hydroxy-Phenyl)-Pyridyl-2-Methane Glucuronide + H2O → (Bis-(P-Hydroxyphenyl)-Pyridyl-2-Methane + D-glucuronate + H+  (cytosol)
   Genes: 765064.3.368_56.peg

47. BILR M10 beta-glucuronidase
   BILR M10 + H2O → BILR 355 + D-glucuronate + H+  (cytosol)
   Genes: 765064.3.368_56.peg

48. BILR M12 beta-glucuronidase
   BILR M12 + H2O → BILR M7 + D-glucuronate + H+  (cytosol)
   Genes: 765064.3.368_56.peg

49. BILR M15 beta-glucuronidase
   BILR M15 + H2O → BILR M14 + D-glucuronate + H+  (cytosol)
   Genes: 765064.3.368_56.peg

50. BILR M16 beta-glucuronidase
   BILR M16 + H2O → BILR 355 + D-glucuronate + H+  (cytosol)
   Genes: 765064.3.368_56.peg

51. Bosentan Glucuronide beta-glucuronidase
   Bosentan Glucuronide + H2O → Bosentan + D-glucuronate + H+  (cytosol)
   Genes: 765064.3.368_56.peg

52. Benzoic Acid Glucuronide beta-glucuronidase
   Benzoic Acid Glucuronide + H2O → benzoate + D-glucuronate + H+  (cytosol)
   Genes: 765064.3.368_56.peg

53. S-carboxy ibuprofen beta-glucuronidase
   S-carboxy ibuprofen glucuronide + H2O → S-carboxy ibuprofen + D-glucuronate + H+  (cytosol)
   Genes: 765064.3.368_56.peg

54. Carbamazepine Glucuronide beta-glucuronidase
   Carbamazepine Glucuronide + H2O → Carbamazepine + D-glucuronate  (cytosol)
   Genes: 765064.3.368_56.peg

55. CD6168 Glucuronide beta-glucuronidase
   CD6168 Glucuronide + H2O → CD6168 + D-glucuronate + 2 H+  (cytosol)
   Genes: 765064.3.368_56.peg

56. Chloramphenicol 3-Glucuronide beta-glucuronidase
   Chloramphenicol 3-Glucuronide + H2O → Chloramphenicol + D-glucuronate  (cytosol)
   Genes: 765064.3.368_56.peg

57. Carboxycelecoxib Glucuronide beta-glucuronidase
   Carboxycelecoxib Glucuronide + H2O → Carboxycelecoxib + D-glucuronate + H+  (cytosol)
   Genes: 765064.3.368_56.peg

58. Celecoxib Glucuronide beta-glucuronidase
   Celecoxib Glucuronide + H2O → Celecoxib + D-glucuronate  (cytosol)
   Genes: 765064.3.368_56.peg

59. Clopidogrel Acyl-Beta-D-Glucuronide beta-glucuronidase
   Clopidogrel Acyl-Beta-D-Glucuronide + H2O → Clopidogrel Carboxylic Acid + D-glucuronate  (cytosol)
   Genes: 765064.3.368_56.peg

60. cerivastatin-M1-glucuronide beta-glucuronidase
   cerivastatin-M1-glucuronide + H2O → cerivastatin-M1 + D-glucuronate  (cytosol)
   Genes: 765064.3.368_56.peg

61. cerivastatin-M23-glucuronide beta-glucuronidase
   cerivastatin-M23-glucuronide + H2O → cerivastatin-M23 + D-glucuronate  (cytosol)
   Genes: 765064.3.368_56.peg

62. Deaminated Amiodarone Glucuronide (M14) beta-glucuronidase
   Deaminated Amiodarone Glucuronide (M14) + H2O → Deaminated Amiodarone (M5) + D-glucuronate  (cytosol)
   Genes: 765064.3.368_56.peg

63. Diclofenac Acyl Glucuronide beta-glucuronidase
   Diclofenac Acyl Glucuronide + H2O → Diclofenac + D-glucuronate + H+  (cytosol)
   Genes: 765064.3.368_56.peg

64. Di-N-Desethylamiodarone Glucuronide Conjugate (DDEA_Glc) beta-glucuronidase
   Di-N-Desethylamiodarone Glucuronide Conjugate (DDEA_Glc) + H2O → Di-N-Desethylamiodarone (DDEA) + D-glucuronate  (cytosol)
   Genes: 765064.3.368_56.peg

65. Desmethylastemozole Glucuronide beta-glucuronidase
   Desmethylastemozole Glucuronide + H2O → Desmethylastemizole + D-glucuronate  (cytosol)
   Genes: 765064.3.368_56.peg

66. Cytidine Deaminase (Gemcitabine)
   Gemcitabine + H2O + H+ → 2,2-Difluorodeoxyuridine + Ammonium  (cytosol)
   Genes: 765064.3.1515.peg

67. Digoxin 16-Glucuronide beta-glucuronidase
   Digoxin 16-Glucuronide + H2O → Digoxin + D-glucuronate + H+  (cytosol)
   Genes: 765064.3.368_56.peg

68. Deleobuvir Glucuronide beta-glucuronidase
   Deleobuvir Glucuronide + H2O → Deleobuvir + D-glucuronate + 2 H+  (cytosol)
   Genes: 765064.3.368_56.peg

69. Donepezil Metabolite M11 beta-glucuronidase
   Donepezil Metabolite M11 + H2O → 6-O-Desmethyldonepezil + D-glucuronate  (cytosol)
   Genes: 765064.3.368_56.peg

70. Donepezil Metabolite M12 beta-glucuronidase
   Donepezil Metabolite M12 + H2O → 5-O-Desmethyl Donepezil + D-glucuronate  (cytosol)
   Genes: 765064.3.368_56.peg

71. Donepezil Metabolite M13 beta-glucuronidase
   Donepezil Metabolite M13 + H2O → Donepezil Metabolite M9 + D-glucuronate  (cytosol)
   Genes: 765064.3.368_56.peg

72. Donepezil Metabolite M14 beta-glucuronidase
   Donepezil Metabolite M14 + H2O → Donepezil Metabolite M9 + D-glucuronate  (cytosol)
   Genes: 765064.3.368_56.peg

73. Etravarine Dihydroxylated Glucuronide beta-glucuronidase
   Etravarine Dihydroxylated Glucuronide + H2O → Etravarine Dihydroxylated (M4, M5, M6) + D-glucuronate + H+  (cytosol)
   Genes: 765064.3.368_56.peg

74. Dihydroxyvoriconazole Glucuronide beta-glucuronidase
   Dihydroxyvoriconazole Glucuronide + H2O → Dihydroxyvoriconazole + D-glucuronate + H+  (cytosol)
   Genes: 765064.3.368_56.peg

75. Dextrorphan O-Glucuronide beta-glucuronidase
   Dextrorphan O-Glucuronide + H2O → Dextrorphan + D-glucuronate + H+  (cytosol)
   Genes: 765064.3.368_56.peg

76. Efavirenz Glucuronide beta-glucuronidase
   Efavirenz Glucuronide + H2O → Efavirenz + D-glucuronate + H+  (cytosol)
   Genes: 765064.3.368_56.peg

77. Eltrombopag Glucuronide (M2) beta-glucuronidase
   Eltrombopag Glucuronide (M2) + H2O → Eltrombopag + D-glucuronate + H+  (cytosol)
   Genes: 765064.3.368_56.peg

78. Eltrombopag M4 (Glucuronide Conjugate) beta-glucuronidase
   Eltrombopag M4 (Glucuronide Conjugate) + H2O → D-glucuronate + H+ + Sb_Y (Intermediate Of M4)  (cytosol)
   Genes: 765064.3.368_56.peg

79. Estradiol-17-glucuronide beta-glucuronidase
   17beta-estradiol 3-glucosiduronic acid + H2O → Estradiol c + D-glucuronate + H+  (cytosol)
   Genes: 765064.3.368_56.peg

80. Estriol-16-glucuronide beta-glucuronidase
   16-Glucuronide-estriol + H2O → Estriol c + D-glucuronate + H+  (cytosol)
   Genes: 765064.3.368_56.peg

81. Estrone-3-glucuronide beta-glucuronidase
   estrone 3-glucosiduronic acid + H2O → Estrone cytosol + D-glucuronate + H+  (cytosol)
   Genes: 765064.3.368_56.peg

82. Ezetimibe Glucuronide beta-glucuronidase
   Ezetimibe Glucuronide + H2O → Ezetimibe + D-glucuronate  (cytosol)
   Genes: 765064.3.368_56.peg

83. fluvstatin-glucuronide beta-glucuronidase
   fluvstatin-glucuronide + H2O → fluvastatin + D-glucuronate  (cytosol)
   Genes: 765064.3.368_56.peg

84. des-isopropyl-dihydro-fluvastatin-tetranor-glucuronide beta-glucuronidase
   des-isopropyl-dihydro-fluvastatin-tetranor-glucuronide + H2O → des-isopropyl-dihydro-fluvastatin-tetranor + D-glucuronate  (cytosol)
   Genes: 765064.3.368_56.peg

85. Galantamine Glucuronide beta-glucuronidase
   Galantamine Glucuronide + H2O → D-glucuronate + Galantamine  (cytosol)
   Genes: 765064.3.368_56.peg

86. Gemfibrozil 1-O-Beta-Glucuronide beta-glucuronidase
   Gemfibrozil 1-O-Beta-Glucuronide + H2O → D-glucuronate + Gemfibrozil + H+  (cytosol)
   Genes: 765064.3.368_56.peg

87. M3 Glucuronide beta-glucuronidase
   M3 Glucuronide + H2O → D-glucuronate + Gemfibrozil M3 (Benzoic Acid Metabolite) + H+  (cytosol)
   Genes: 765064.3.368_56.peg

88. M2 Glucuronide beta-glucuronidase
   M2 Glucuronide + H2O → D-glucuronate + Gemfibrozil M2 (Benzyl Alcohol Metabolite) + H+  (cytosol)
   Genes: 765064.3.368_56.peg

89. M1 Glucuronide beta-glucuronidase
   M1 Glucuronide + H2O → D-glucuronate + Gemfibrozil M1 (4-Ring Hydroxylated Metabolite) + H+  (cytosol)
   Genes: 765064.3.368_56.peg

90. glucuronide-thiomethyl-acetaminophen conjugate beta-glucuronidase
   glucuronide-thiomethyl-acetaminophen conjugate + H2O → D-glucuronate + thiomethyl-conjugate-acetaminophen  (cytosol)
   Genes: 765064.3.368_56.peg

91. Hesperetin 3 7-Diglucuronide beta-glucuronidase
   H2O + Hesperetin 3,7-Diglucuronide → D-glucuronate + Hesperetin 7-O-Glucuronide (Aglycone Of Hesperidin)  (cytosol)
   Genes: 765064.3.368_56.peg

92. Hesperetin 7-O-Glucuronide (Aglycone Of Hesperidin) beta-glucuronidase
   H2O + Hesperetin 7-O-Glucuronide (Aglycone Of Hesperidin) → D-glucuronate + Hesperetin  (cytosol)
   Genes: 765064.3.368_56.peg

93. Hesperetin 3 7-Diglucuronide beta-glucuronidase
   H2O + Hesperetin 3,7-Diglucuronide → D-glucuronate + Hesperetin 3-O-Glucuronide (Aglycone Of Hesperidin)  (cytosol)
   Genes: 765064.3.368_56.peg

94. Hesperetin 3-O-Glucuronide (Aglycone Of Hesperidin) beta-glucuronidase
   H2O + Hesperetin 3-O-Glucuronide (Aglycone Of Hesperidin) → D-glucuronate + Hesperetin  (cytosol)
   Genes: 765064.3.368_56.peg

95. Hesperetin 3-O-Glucuronide 7-Sulfate beta-glucuronidase
   H2O + Hesperetin 3-O-Glucuronide 7-Sulfate → D-glucuronate + H+ + Hesperetin 7-O-Sulfate  (cytosol)
   Genes: 765064.3.368_56.peg

96. Hesperetin 7-O-Glucuronide 3-Sulfate beta-glucuronidase
   H2O + Hesperetin 7-O-Glucuronide 3-Sulfate → D-glucuronate + H+ + Hesperetin 3-O-Sulfate  (cytosol)
   Genes: 765064.3.368_56.peg

97. ibuprofen acyl glucuronide beta-glucuronidase
   H2O + ibuprofen acyl glucuronide → D-glucuronate + H+ + ibuprofen-S  (cytosol)
   Genes: 765064.3.368_56.peg

98. Indomethacin Glucuronide beta-glucuronidase
   H2O + Indomethacin Glucuronide → D-glucuronate + H+ + Indomethacin  (cytosol)
   Genes: 765064.3.368_56.peg

99. Indanyl Glucuronide M1 beta-glucuronidase
   H2O + Indanyl Glucuronide M1 → D-glucuronate + H+ + Indinavir  (cytosol)
   Genes: 765064.3.368_56.peg

100. Isosorbide 5-Mononitrate 2-Beta-D-Glucuronide beta-glucuronidase
   H2O + Isosorbide 5-Mononitrate 2-Beta-D-Glucuronide → D-glucuronate + Isosorbide 5-Mononitrate  (cytosol)
   Genes: 765064.3.368_56.peg

101. Ketoprofen Glucuronide beta-glucuronidase
   H2O + Ketoprofen Glucuronide → D-glucuronate + H+ + Ketoprofen (2-(3-Benzoylphenyl)Propionic Acid)  (cytosol)
   Genes: 765064.3.368_56.peg

102. Losartan-N1-glucuronide beta-glucuronidase
   H2O + Losartan-N1-glucuronide → D-glucuronate + H+ + Losartan  (cytosol)
   Genes: 765064.3.368_56.peg

103. Losartan-M4 (glucuronide derivative) beta-glucuronidase
   H2O + Losartan-M4 (glucuronide derivative) → D-glucuronate + H+ + Losartan-E3174/ losartan-M6  (cytosol)
   Genes: 765064.3.368_56.peg

104. Losartan-N2-glucuronide / Losartan-M7 beta-glucuronidase
   H2O + Losartan-N2-glucuronide / Losartan-M7 → D-glucuronate + H+ + Losartan  (cytosol)
   Genes: 765064.3.368_56.peg

105. Midazolam-glucuronide beta-glucuronidase
   H2O + Midazolam-Glucuronide → D-glucuronate + H+ + Midazolam  (cytosol)
   Genes: 765064.3.368_56.peg

106. Midazolam Glucuronide beta-glucuronidase
   H2O + Midazolam Glucuronide → D-glucuronate + Midazolam  (cytosol)
   Genes: 765064.3.368_56.peg

107. Misonidazole Glucuronide beta-glucuronidase
   H2O + Misonidazole Glucuronide → D-glucuronate + Misonidazole  (cytosol)
   Genes: 765064.3.368_56.peg

108. Morphine 3-Glucuronide beta-glucuronidase
   H2O + Morphine 3-Glucuronide → D-glucuronate + H+ + Morphine  (cytosol)
   Genes: 765064.3.368_56.peg

109. Morphine 6-Glucuronide beta-glucuronidase
   H2O + Morphine 6-Glucuronide → D-glucuronate + H+ + Morphine  (cytosol)
   Genes: 765064.3.368_56.peg

110. Metronidazole Beta-D-Glucuronide beta-glucuronidase
   H2O + Metronidazole Beta-D-Glucuronide → D-glucuronate + Metronidazole  (cytosol)
   Genes: 765064.3.368_56.peg

111. Nisoldipine (M5) Glucuronide beta-glucuronidase
   H2O + Nisoldipine (M5) Glucuronide → D-glucuronate + H+ + Nisoldipine (M5)  (cytosol)
   Genes: 765064.3.368_56.peg

112. Norverapamil Glucuronide beta-glucuronidase
   H2O + H+ + Norverapamil Glucuronide → D-glucuronate + Norverapamil  (cytosol)
   Genes: 765064.3.368_56.peg

113. N-Hydroxylated Phenacetin Glucuronide beta-glucuronidase
   N-Hydroxylated Phenacetin Glucuronide + H2O → N-Hydroxylated Phenacetin + D-glucuronate  (cytosol)
   Genes: 765064.3.368_56.peg

114. O-Desmethylepigalantamine Glucuronide beta-glucuronidase
   H2O + O-Desmethylepigalantamine Glucuronide → D-glucuronate + O-Desmethylepigalantamine  (cytosol)
   Genes: 765064.3.368_56.peg

115. O-Desmethylgalantamine Glucuronide beta-glucuronidase
   H2O + O-Desmethylgalantamine Glucuronide → D-glucuronate + O-Desmethylgalantamine  (cytosol)
   Genes: 765064.3.368_56.peg

116. Etravarine Monohydroxylated Glucuronide (M7) beta-glucuronidase
   H2O + Etravarine Monohydroxylated Glucuronide (M7) → D-glucuronate + H+ + Etravarine Monohydroxylated (M1, M2, M3)  (cytosol)
   Genes: 765064.3.368_56.peg

117. Phenobarbital O-Glucuronide beta-glucuronidase
   H2O + Phenobarbital O-Glucuronide → D-glucuronate + P-Hydroxyphenobarbital  (cytosol)
   Genes: 765064.3.368_56.peg

118. 3-(3-Hydroxyphenyl)Propionate Glucuronide beta-glucuronidase
   H2O + 3-(3-Hydroxyphenyl)Propionate Glucuronide → D-glucuronate + p-hydroxyphenylpropionic acid  (cytosol)
   Genes: 765064.3.368_56.peg

119. Phenacetin Glucuronide beta-glucuronidase
   H2O + Phenacetin Glucuronide → N-Hydroxylated Phenacetin + D-glucuronate  (cytosol)
   Genes: 765064.3.368_56.peg

120. Probenecid Acyl Beta-D-Glucuronide beta-glucuronidase
   H2O + Probenecid Acyl Beta-D-Glucuronide → D-glucuronate + H+ + Probenecid  (cytosol)
   Genes: 765064.3.368_56.peg

121. Prontosil Glucuronide beta-glucuronidase
   H2O + Prontosil Glucuronide → D-glucuronate + Prontosil  (cytosol)
   Genes: 765064.3.368_56.peg

122. Propranolol Glucuronide beta-glucuronidase
   H2O + Propranolol Glucuronide → D-glucuronate + Propranolol  (cytosol)
   Genes: 765064.3.368_56.peg

123. Paroxetine Mii Glucuronide beta-glucuronidase
   H2O + Paroxetine Mii Glucuronide → D-glucuronate + H+ + Paroxetine Mii  (cytosol)
   Genes: 765064.3.368_56.peg

124. Paroxetine Mi Glucuronide beta-glucuronidase
   H2O + Paroxetine Mi Glucuronide → D-glucuronate + H+ + Paroxetine Mi  (cytosol)
   Genes: 765064.3.368_56.peg

125. pitavastatin-glucuronide beta-glucuronidase
   2 H2O + pitavastatin-glucuronide → 2 D-glucuronate + 2 H+ + pitavastatin  (cytosol)
   Genes: 765064.3.368_56.peg

126. pravastatin glucuronide beta-glucuronidase
   H2O + pravastatin glucuronide → D-glucuronate + pravastatin  (cytosol)
   Genes: 765064.3.368_56.peg

127. Lactam N-Glucuronide Of R406 beta-glucuronidase
   H2O + Lactam N-Glucuronide Of R406 → D-glucuronate + H+ + R406  (cytosol)
   Genes: 765064.3.368_56.peg

128. Glucuronide R529 beta-glucuronidase
   H2O + Glucuronide R529 → D-glucuronate + H+ + R529  (cytosol)
   Genes: 765064.3.368_56.peg

129. Regorafenib-glucuronide beta-glucuronidase
   H2O + regorafenib-N-ß-glucuronide → D-glucuronate + H+ + Regorafenib  (cytosol)
   Genes: 765064.3.368_56.peg

130. Repaglinide Acyl-Beta-D-Glucuronide beta-glucuronidase
   H2O + Repaglinide Acyl-Beta-D-Glucuronide → D-glucuronate + H+ + Repaglinide  (cytosol)
   Genes: 765064.3.368_56.peg

131. SKF 104557 Carbamyl Glucuronide beta-glucuronidase
   H2O + SKF 104557 Carbamyl Glucuronide → CO2 + D-glucuronate + H+ + SKF 104557 (N-Despropyl Ropinirole)  (cytosol)
   Genes: 765064.3.368_56.peg

132. SKF 96990 Glucuronide beta-glucuronidase
   H2O + SKF 96990 Glucuronide → D-glucuronate + SKF 96990  (cytosol)
   Genes: 765064.3.368_56.peg

133. SKF 89124 Glucuronide beta-glucuronidase
   H2O + SKF 89124 Glucuronide → D-glucuronate + Hydroxy Ropinirole  (cytosol)
   Genes: 765064.3.368_56.peg

134. rosuvastatin-glucuronide beta-glucuronidase
   2 H2O + rosuvastatin-glucuronide → 2 D-glucuronate + 2 H+ + rosuvastatin  (cytosol)
   Genes: 765064.3.368_56.peg

135. R-6-Hydroxywarfarin Glucuronate beta-glucuronidase
   R-6-Hydroxywarfarin Glucuronate + H2O → R-6-Hydroxywarfarin + D-glucuronate + 2 H+  (cytosol)
   Genes: 765064.3.368_56.peg

136. R-7-Hydroxy Warfarin Glucuronate beta-glucuronidase
   R-7-Hydroxy Warfarin Glucuronate + H2O → R-7-Hydroxywarfarin + D-glucuronate + 2 H+  (cytosol)
   Genes: 765064.3.368_56.peg

137. R-8-Hydroxywarfarin Glucuronate beta-glucuronidase
   R-8-Hydroxywarfarin Glucuronate + H2O → R-8-Hydroxywarfarin + D-glucuronate + 2 H+  (cytosol)
   Genes: 765064.3.368_56.peg

138. SCH 488128 beta-glucuronidase
   H2O + SCH 488128 → Ezetimibe + D-glucuronate  (cytosol)
   Genes: 765064.3.368_56.peg

139. SCH 57871 Glucuronide beta-glucuronidase
   H2O + SCH 57871 Glucuronide → D-glucuronate + SCH 57871  (cytosol)
   Genes: 765064.3.368_56.peg

140. Nw 1689 Acyl Glucuronide beta-glucuronidase
   H2O + Nw 1689 Acyl Glucuronide → D-glucuronate + H+ + Nw 1689 (N-Dealkylated Safinamide)  (cytosol)
   Genes: 765064.3.368_56.peg

141. Sulfathiazole Glucuronide beta-glucuronidase
   H2O + Sulfathiazole Glucuronide → D-glucuronate + Sulfathiazole  (cytosol)
   Genes: 765064.3.368_56.peg

142. simvastatin-acyl-glucuronide beta-glucuronidase
   H2O + simvastatin-acyl-glucuronide → D-glucuronate + H+ + simvastatin dihydroxy acid form  (cytosol)
   Genes: 765064.3.368_56.peg

143. 2-Sulfamoylacetylphenol Glucuronide beta-glucuronidase
   H2O + 2-Sulfamoylacetylphenol Glucuronide → D-glucuronate + H+ + 2-Sulfamoylacetylphenol  (cytosol)
   Genes: 765064.3.368_56.peg

144. SN38 glucuronide beta-glucuronidase
   H2O + SN38 glucuronide → D-glucuronate + H+ + SN-38  (cytosol)
   Genes: 765064.3.368_56.peg

145. Sulfinpyrazone Glucuronide beta-glucuronidase
   H2O + Sulfinpyrazone Glucuronide → D-glucuronate + Sulfinpyrazone  (cytosol)
   Genes: 765064.3.368_56.peg

146. Sulfinpyrazone Sulfone Glucuronide beta-glucuronidase
   H2O + Sulfinpyrazone Sulfone Glucuronide → D-glucuronate + Sulfinpyrazone Sulfone  (cytosol)
   Genes: 765064.3.368_56.peg

147. Sitagliptin M3 (Ether Glucuronide Conjugate Of A Hydroxylated Derivative) beta-glucuronidase
   H2O + Sitagliptin M3 (Ether Glucuronide Conjugate Of A Hydroxylated Derivative) → D-glucuronate + Sitagliptin  (cytosol)
   Genes: 765064.3.368_56.peg

148. Sitagliptin M4 (N-Carbomyl Glucuronide Conjugate) beta-glucuronidase
   H2O + H+ + Sitagliptin M4 (N-Carbomyl Glucuronide Conjugate) → CO2 + D-glucuronate + Sitagliptin  (cytosol)
   Genes: 765064.3.368_56.peg

149. S-4-Hydroxywarfarin Glucuronate beta-glucuronidase
   S-4-Hydroxywarfarin Glucuronate + H2O → S-4-Hydroxywarfarin + D-glucuronate + 2 H+  (cytosol)
   Genes: 765064.3.368_56.peg

150. S-6-Hydroxywarfarin Glucuronate beta-glucuronidase
   S-6-Hydroxywarfarin Glucuronate + H2O → S-6-Hydroxywarfarin + D-glucuronate + 2 H+  (cytosol)
   Genes: 765064.3.368_56.peg

151. N-(2-Methyl-3-Chlorophenyl)-Anthranilic Acid beta-glucuronidase
   H2O + N-(2-Methyl-3-Chlorophenyl)-Anthranilic Acid → D-glucuronate + H+ + Tolfenamic Acid  (cytosol)
   Genes: 765064.3.368_56.peg

152. Troglitazone Glucuronide beta-glucuronidase
   H2O + Troglitazone Glucuronide → D-glucuronate + Troglitazone  (cytosol)
   Genes: 765064.3.368_56.peg

153. N-(2-Hydroxymethyl-3-Chlorophenyl)-Anthranilic Acid beta-glucuronidase
   H2O + N-(2-Hydroxymethyl-3-Chlorophenyl)-Anthranilic Acid → D-glucuronate + H+ + Tolfenamic Acid 2  (cytosol)
   Genes: 765064.3.368_56.peg

154. N-(2-Hydroxymethyl-3-Chloro-4-Hydroxyphenyl)-Anthranilic Acid beta-glucuronidase
   H2O + N-(2-Hydroxymethyl-3-Chloro-4-Hydroxyphenyl)-Anthranilic Acid → D-glucuronate + H+ + Tolfenamic Acid 2A  (cytosol)
   Genes: 765064.3.368_56.peg

155. N-(2-Formyl-3-Chlorophenyl) Anthranilic Acid beta-glucuronidase
   H2O + N-(2-Formyl-3-Chlorophenyl) Anthranilic Acid → D-glucuronate + H+ + Tolfenamic Acid 3  (cytosol)
   Genes: 765064.3.368_56.peg

156. Tolfenamic Acid M4A beta-glucuronidase
   H2O + Tolfenamic Acid M4A → D-glucuronate + H+ + Tolfenamic Acid 1A  (cytosol)
   Genes: 765064.3.368_56.peg

157. N-(2-Methyl-3- Chloro-4-Hydroxyphenyl)-Anthranilic Acid beta-glucuronidase
   H2O + N-(2-Methyl-3- Chloro-4-Hydroxyphenyl)-Anthranilic Acid → D-glucuronate + H+ + Tolfenamic Acid 1A  (cytosol)
   Genes: 765064.3.368_56.peg

158. Tolfenamic Acid M5A beta-glucuronidase
   H2O + Tolfenamic Acid M5A → D-glucuronate + Tolfenamic Acid 1B  (cytosol)
   Genes: 765064.3.368_56.peg

159. Tolfenamic Acid M5B beta-glucuronidase
   H2O + Tolfenamic Acid M5B → D-glucuronate + N-(2-Methyl-3-Chloro-5-Hydroxyphenyl)-Anthranilic Acid  (cytosol)
   Genes: 765064.3.368_56.peg

160. N-(2-Methyl-3-Chloro-5-Hydroxyphenyl)-Anthranilic Acid beta-glucuronidase
   H2O + N-(2-Methyl-3-Chloro-5-Hydroxyphenyl)-Anthranilic Acid → D-glucuronate + H+ + Tolfenamic Acid 1B  (cytosol)
   Genes: 765064.3.368_56.peg

161. N-(2-Carboxy-3-Chlorophenyl)-Anthranilic Acid beta-glucuronidase
   H2O + N-(2-Carboxy-3-Chlorophenyl)-Anthranilic Acid → D-glucuronate + H+ + Tolfenamic Acid 4  (cytosol)
   Genes: 765064.3.368_56.peg

162. N-(2-Methyl-3-Chloro-4-Metoxyphenyl)-Anthranilic Acid beta-glucuronidase
   H2O + N-(2-Methyl-3-Chloro-4-Metoxyphenyl)-Anthranilic Acid → D-glucuronate + H+ + Tolfenamic Acid 1X  (cytosol)
   Genes: 765064.3.368_56.peg

163. Telmisartan Glucuronide beta-glucuronidase
   H2O + Telmisartan Glucuronide → D-glucuronate + H+ + Telmisartan  (cytosol)
   Genes: 765064.3.368_56.peg

164. Tolcapone N-Acetyl Amino Glucuronide beta-glucuronidase
   H2O + Tolcapone N-Acetyl Amino Glucuronide → D-glucuronate + Tolcapone N-Acetyl Amino Metabolite  (cytosol)
   Genes: 765064.3.368_56.peg

165. Tolcapone Amine Glucuronide beta-glucuronidase
   H2O + Tolcapone Amine Glucuronide → D-glucuronate + Tolcapone Amine Derivative  (cytosol)
   Genes: 765064.3.368_56.peg

166. Tolcapone 3-Beta-D-Glucuronide beta-glucuronidase
   H2O + Tolcapone 3-Beta-D-Glucuronide → D-glucuronate + Tolcapone  (cytosol)
   Genes: 765064.3.368_56.peg

167. Tempol 1-O-Glucuronide And 4-O-Glucoside beta-glucuronidase
   H2O + Tempol 1-O-Glucuronide And 4-O-Glucoside → D-glucuronate + H+ + Tempol 4-O-Glucoside  (cytosol)
   Genes: 765064.3.368_56.peg

168. Tempol 4-O-Glucuronide beta-glucuronidase
   H2O + Tempol 4-O-Glucuronide → D-glucuronate + H+ + Tempol Hydroxylamine  (cytosol)
   Genes: 765064.3.368_56.peg

169. thiomethyl-sulphoxide-acetaminophen-glucuronide beta-glucuronidase
   H2O + thiomethyl-sulphoxide-acetaminophen-glucuronide → D-glucuronate + thiomethyl-sulphoxide-conjugate-acetaminophen  (cytosol)
   Genes: 765064.3.368_56.peg

170. Eltrombopag M3 (Glucuronide Conjugate) beta-glucuronidase
   2 S-Adenosyl-L-homocysteine + Eltrombopag M3 (Glucuronide Conjugate) + 4 H+ + 2 NADH → 2 S-Adenosyl-L-methionine + D-glucuronate + 2 NAD+ + Sb-611855 (Intermediate Of M3)  (cytosol)
   Genes: 765064.3.368_56.peg

171. glucuronide-conjugate of 3-methoxy-acetaminophen beta-glucuronidase
   S-Adenosyl-L-methionine + glucuronide-conjugate of 3-methoxy-acetaminophen + H2O → 3-methoxy-acetaminophen + S-Adenosyl-L-homocysteine + D-glucuronate + H+  (cytosol)
   Genes: 765064.3.368_56.peg

Subsystem: Drug metabolism